Glyoxylate and dicarboxylate metabolism in Lactobacillus delbrueckii subsp. bulgaricus ND02
Subsystem of Lactobacillus delbrueckii subsp. bulgaricus ND02 (Tjmoutinho/Lactobacillus), a genome-scale metabolic model of Lactobacillus delbrueckii subsp. bulgaricus ND02. It holds 5 reactions and 4 genes.
The model file names no subsystems; reactions are grouped by the subsystem or pathway that their identifiers have in BiGG, VMH, KEGG or MetaCyc, so a group may be only a fragment of its pathway.

- NAD + Glycine + Tetrahydrofolate <-> NADH + CO2 + NH3 + 5-10-Methylenetetrahydrofolate in the cytosol. glycine synthase (EC 1.4.4.2, 1.8.1.4, 2.1.2.10), encoded by 767455_._3_._peg_._1375.
- H2O + 2-Phosphoglycolate -> Phosphate + Glycolate in the cytosol. 2-Phosphoglycolate phosphohydrolase (EC 3.1.3.18), encoded by 767455_._3_._peg_._981.
- NADP + Glycolate <-> NADPH + Glyoxalate + H+ in the cytosol. Glycolate:NADP+ oxidoreductase (EC 1.1.1.26, 1.1.1.79), encoded by 767455_._3_._peg_._741 and 767455_._3_._peg_._741.
- NAD + Glycolate <-> NADH + Glyoxalate + H+ in the cytosol. Glycolate:NAD+ oxidoreductase (EC 1.1.1.26, 1.1.1.29, 1.1.99.14), encoded by (767455_._3_._peg_._741 and 767455_._3_._peg_._741) or 767455_._3_._peg_._741.
- H+ + Hydroxypyruvate <-> CO2 + Glycolaldehyde in the cytosol. hydroxypyruvate carboxy-lyase (glycolaldehyde-forming) (EC 4.1.1.40), encoded by 767455_._3_._peg_._1090.